One subsystem of iCBI665 (debolina27/UCYN-A-symbiosis-metabolic-modeling), a genome-scale metabolic model of an organism or community that the file does not name: 8 reactions and 7 genes.
The model file names no subsystems; reactions are grouped by the subsystem or pathway that their identifiers have in BiGG, VMH, KEGG or MetaCyc, so a group may be only a fragment of its pathway.

1. LL-2,6-Diaminoheptanedioate 2-epimerase, EC 5.1.1.7
   LL-2,6-Diaminopimelate <-> meso-2,6-Diaminopimelate  (cytosol)
   Genes: UCYN_04980

2. UDP-N-acetylmuramoyl-L-alanyl-D-glutamate:meso-2,6-, EC 6.3.2.13
   meso-2,6-Diaminopimelate + UDP-N-acetylmuramoyl-L-alanyl-D-glutamate + ATP -> Phosphate + UDP-N-acetylmuramoyl-L-alanyl-D-gamma-glutamyl-meso-2-6-diaminopimelate + ADP + H+  (cytosol)
   Genes: UCYN_07780

3. UDP-N-acetylmuramoyl-L-alanyl-D-glutamyl-meso-2,6-, EC 6.3.2.10, 6.3.2.15
   Ala-Ala + UDP-N-acetylmuramoyl-L-alanyl-D-gamma-glutamyl-meso-2-6-diaminopimelate + ATP -> Phosphate + ADP + UDP-N-acetylmuramoyl-L-alanyl-D-glutamyl-6-carboxy-L-lysyl-D-alanyl- D-alanine + H+  (cytosol)
   Genes: UCYN_07770

4. meso-2,6-Diaminoheptanedioate carboxy-lyase, EC 4.1.1.20
   meso-2,6-Diaminopimelate + H+ -> CO2 + L-Lysine  (cytosol)
   Genes: UCYN_03160

5. 2-Hydroxybutane-1,2,4-tricarboxylate 2-oxoglutarate-lyase, EC 2.3.3.14, 4.1.3.21
   2-Oxoglutarate + Acetyl-CoA + H2O -> CoA + H+ + Homocitrate  (cytosol)
   Genes: UCYN_06080

6. LL-2,6-diaminoheptanedioate:2-oxoglutarate aminotransferase, EC 2.6.1.83
   2-Oxoglutarate + LL-2,6-Diaminopimelate <-> tetrahydrodipicolinate + L-Glutamate + H2O + H+  (cytosol)
   Genes: UCYN_09940

7. 2,3,4,5-Tetrahydrodipicolinate:NADP+ oxidoreductase, EC 1.3.1.26
   H+ + Dihydrodipicolinate + NADPH -> tetrahydrodipicolinate + NADP  (cytosol)
   Genes: UCYN_12650

8. 2,3,4,5-Tetrahydrodipicolinate:NAD+ oxidoreductase, EC 1.3.1.26
   Dihydrodipicolinate + H+ + NADH -> tetrahydrodipicolinate + NAD  (cytosol)
   Genes: UCYN_12650

Genes: UCYN_04980, UCYN_07780, UCYN_03160, UCYN_06080, UCYN_07770, UCYN_09940, UCYN_12650

Subsystem: Lysine biosynthesis